One subsystem of The Consensus Genome-Scale Metabolic Model of Yeast (hongzhonglu/digital_cell_course), a genome-scale metabolic model of Saccharomyces cerevisiae S288C: 90 reactions and 4 genes.

reaction | equation | compartment | EC | gene rule | PMID
MIPC synthase | GDP-alpha-D-mannose + inositol-P-ceramide A (C24) → GDP + H+ + mannosylinositol phosphorylceramide A (C24) | Golgi | 2.-.-.-, 2.4.-.- | (CSG2 and CSH1) or (CSG2 and SUR1) | 12954640, 18296751
inositolphosphotransferase (PI (1-16:0, 2-16:1) MIPC-A (C24)) | mannosylinositol phosphorylceramide A (C24) [Golgi] + 1-phosphatidyl-1D-myo-inositol (1-16:0, 2-16:1) [Golgi membrane] → inositol phosphomannosylinositol phosphoceramide A (C24) [Golgi] + diglyceride (1-16:0, 2-16:1) [Golgi membrane] | several | 2.-.-.- | IPT1 | 18296751, 9368028
inositolphosphotransferase (PI (1-16:1, 2-16:1) MIPC-A (C24)) | mannosylinositol phosphorylceramide A (C24) [Golgi] + 1-phosphatidyl-1D-myo-inositol (1-16:1, 2-16:1) [Golgi membrane] → inositol phosphomannosylinositol phosphoceramide A (C24) [Golgi] + diglyceride (1-16:1, 2-16:1) [Golgi membrane] | several | 2.-.-.- | IPT1 | 18296751, 9368028
inositolphosphotransferase (PI (1-18:0, 2-16:1) MIPC-A (C24)) | mannosylinositol phosphorylceramide A (C24) [Golgi] + 1-phosphatidyl-1D-myo-inositol (1-18:0, 2-16:1) [Golgi membrane] → inositol phosphomannosylinositol phosphoceramide A (C24) [Golgi] + diglyceride (1-18:0, 2-16:1) [Golgi membrane] | several | 2.-.-.- | IPT1 | 18296751, 9368028
inositolphosphotransferase (PI (1-18:1, 2-16:1) MIPC-A (C24)) | mannosylinositol phosphorylceramide A (C24) [Golgi] + 1-phosphatidyl-1D-myo-inositol (1-18:1, 2-16:1) [Golgi membrane] → inositol phosphomannosylinositol phosphoceramide A (C24) [Golgi] + diglyceride (1-18:1, 2-16:1) [Golgi membrane] | several | 2.-.-.- | IPT1 | 18296751, 9368028
inositolphosphotransferase (PI (1-16:0, 2-18:1) MIPC-A (C24)) | mannosylinositol phosphorylceramide A (C24) [Golgi] + 1-phosphatidyl-1D-myo-inositol (1-16:0, 2-18:1) [Golgi membrane] → inositol phosphomannosylinositol phosphoceramide A (C24) [Golgi] + diglyceride (1-16:0, 2-18:1) [Golgi membrane] | several | 2.-.-.- | IPT1 | 18296751, 9368028
inositolphosphotransferase (PI (1-16:1, 2-18:1) MIPC-A (C24)) | mannosylinositol phosphorylceramide A (C24) [Golgi] + 1-phosphatidyl-1D-myo-inositol (1-16:1, 2-18:1) [Golgi membrane] → inositol phosphomannosylinositol phosphoceramide A (C24) [Golgi] + diglyceride (1-16:1, 2-18:1) [Golgi membrane] | several | 2.-.-.- | IPT1 | 18296751, 9368028
inositolphosphotransferase (PI (1-18:0, 2-18:1) MIPC-A (C24)) | mannosylinositol phosphorylceramide A (C24) [Golgi] + 1-phosphatidyl-1D-myo-inositol (1-18:0, 2-18:1) [Golgi membrane] → inositol phosphomannosylinositol phosphoceramide A (C24) [Golgi] + diglyceride (1-18:0, 2-18:1) [Golgi membrane] | several | 2.-.-.- | IPT1 | 18296751, 9368028
inositolphosphotransferase (PI (1-18:1, 2-18:1) MIPC-A (C24)) | mannosylinositol phosphorylceramide A (C24) [Golgi] + 1-phosphatidyl-1D-myo-inositol (1-18:1, 2-18:1) [Golgi membrane] → inositol phosphomannosylinositol phosphoceramide A (C24) [Golgi] + diglyceride (1-18:1, 2-18:1) [Golgi membrane] | several | 2.-.-.- | IPT1 | 18296751, 9368028
MIPC synthase | GDP-alpha-D-mannose + inositol-P-ceramide A (C26) → GDP + H+ + mannosylinositol phosphorylceramide A (C26) | Golgi | 2.-.-.-, 2.4.-.- | (CSG2 and CSH1) or (CSG2 and SUR1) | 12954640, 18296751
inositolphosphotransferase (PI (1-16:0, 2-16:1) MIPC-A (C26)) | mannosylinositol phosphorylceramide A (C26) [Golgi] + 1-phosphatidyl-1D-myo-inositol (1-16:0, 2-16:1) [Golgi membrane] → inositol phosphomannosylinositol phosphoceramide A (C26) [Golgi] + diglyceride (1-16:0, 2-16:1) [Golgi membrane] | several | 2.-.-.- | IPT1 | 18296751, 9368028
inositolphosphotransferase (PI (1-16:1, 2-16:1) MIPC-A (C26)) | mannosylinositol phosphorylceramide A (C26) [Golgi] + 1-phosphatidyl-1D-myo-inositol (1-16:1, 2-16:1) [Golgi membrane] → inositol phosphomannosylinositol phosphoceramide A (C26) [Golgi] + diglyceride (1-16:1, 2-16:1) [Golgi membrane] | several | 2.-.-.- | IPT1 | 18296751, 9368028
inositolphosphotransferase (PI (1-18:0, 2-16:1) MIPC-A (C26)) | mannosylinositol phosphorylceramide A (C26) [Golgi] + 1-phosphatidyl-1D-myo-inositol (1-18:0, 2-16:1) [Golgi membrane] → inositol phosphomannosylinositol phosphoceramide A (C26) [Golgi] + diglyceride (1-18:0, 2-16:1) [Golgi membrane] | several | 2.-.-.- | IPT1 | 18296751, 9368028
inositolphosphotransferase (PI (1-18:1, 2-16:1) MIPC-A (C26)) | mannosylinositol phosphorylceramide A (C26) [Golgi] + 1-phosphatidyl-1D-myo-inositol (1-18:1, 2-16:1) [Golgi membrane] → inositol phosphomannosylinositol phosphoceramide A (C26) [Golgi] + diglyceride (1-18:1, 2-16:1) [Golgi membrane] | several | 2.-.-.- | IPT1 | 18296751, 9368028
inositolphosphotransferase (PI (1-16:0, 2-18:1) MIPC-A (C26)) | mannosylinositol phosphorylceramide A (C26) [Golgi] + 1-phosphatidyl-1D-myo-inositol (1-16:0, 2-18:1) [Golgi membrane] → inositol phosphomannosylinositol phosphoceramide A (C26) [Golgi] + diglyceride (1-16:0, 2-18:1) [Golgi membrane] | several | 2.-.-.- | IPT1 | 18296751, 9368028
inositolphosphotransferase (PI (1-16:1, 2-18:1) MIPC-A (C26)) | mannosylinositol phosphorylceramide A (C26) [Golgi] + 1-phosphatidyl-1D-myo-inositol (1-16:1, 2-18:1) [Golgi membrane] → inositol phosphomannosylinositol phosphoceramide A (C26) [Golgi] + diglyceride (1-16:1, 2-18:1) [Golgi membrane] | several | 2.-.-.- | IPT1 | 18296751, 9368028
inositolphosphotransferase (PI (1-18:0, 2-18:1) MIPC-A (C26)) | mannosylinositol phosphorylceramide A (C26) [Golgi] + 1-phosphatidyl-1D-myo-inositol (1-18:0, 2-18:1) [Golgi membrane] → inositol phosphomannosylinositol phosphoceramide A (C26) [Golgi] + diglyceride (1-18:0, 2-18:1) [Golgi membrane] | several | 2.-.-.- | IPT1 | 18296751, 9368028
inositolphosphotransferase (PI (1-18:1, 2-18:1) MIPC-A (C26)) | mannosylinositol phosphorylceramide A (C26) [Golgi] + 1-phosphatidyl-1D-myo-inositol (1-18:1, 2-18:1) [Golgi membrane] → inositol phosphomannosylinositol phosphoceramide A (C26) [Golgi] + diglyceride (1-18:1, 2-18:1) [Golgi membrane] | several | 2.-.-.- | IPT1 | 18296751, 9368028
MIPC synthase | GDP-alpha-D-mannose + inositol-P-ceramide B' (C24) → GDP + H+ + mannosylinositol phosphorylceramide B' (C24) | Golgi | 2.-.-.-, 2.4.-.- | (CSG2 and CSH1) or (CSG2 and SUR1) | 12954640, 18296751
inositolphosphotransferase (PI (1-16:0, 2-16:1) MIPC-B' (C24)) | mannosylinositol phosphorylceramide B' (C24) [Golgi] + 1-phosphatidyl-1D-myo-inositol (1-16:0, 2-16:1) [Golgi membrane] → inositol phosphomannosylinositol phosphoceramide B' (C24) [Golgi] + diglyceride (1-16:0, 2-16:1) [Golgi membrane] | several | 2.-.-.- | IPT1 | 18296751, 9368028
inositolphosphotransferase (PI (1-16:1, 2-16:1) MIPC-B' (C24)) | mannosylinositol phosphorylceramide B' (C24) [Golgi] + 1-phosphatidyl-1D-myo-inositol (1-16:1, 2-16:1) [Golgi membrane] → inositol phosphomannosylinositol phosphoceramide B' (C24) [Golgi] + diglyceride (1-16:1, 2-16:1) [Golgi membrane] | several | 2.-.-.- | IPT1 | 18296751, 9368028
inositolphosphotransferase (PI (1-18:0, 2-16:1) MIPC-B' (C24)) | mannosylinositol phosphorylceramide B' (C24) [Golgi] + 1-phosphatidyl-1D-myo-inositol (1-18:0, 2-16:1) [Golgi membrane] → inositol phosphomannosylinositol phosphoceramide B' (C24) [Golgi] + diglyceride (1-18:0, 2-16:1) [Golgi membrane] | several | 2.-.-.- | IPT1 | 18296751, 9368028
inositolphosphotransferase (PI (1-18:1, 2-16:1) MIPC-B' (C24)) | mannosylinositol phosphorylceramide B' (C24) [Golgi] + 1-phosphatidyl-1D-myo-inositol (1-18:1, 2-16:1) [Golgi membrane] → inositol phosphomannosylinositol phosphoceramide B' (C24) [Golgi] + diglyceride (1-18:1, 2-16:1) [Golgi membrane] | several | 2.-.-.- | IPT1 | 18296751, 9368028
inositolphosphotransferase (PI (1-16:0, 2-18:1) MIPC-B' (C24)) | mannosylinositol phosphorylceramide B' (C24) [Golgi] + 1-phosphatidyl-1D-myo-inositol (1-16:0, 2-18:1) [Golgi membrane] → inositol phosphomannosylinositol phosphoceramide B' (C24) [Golgi] + diglyceride (1-16:0, 2-18:1) [Golgi membrane] | several | 2.-.-.- | IPT1 | 18296751, 9368028
inositolphosphotransferase (PI (1-16:1, 2-18:1) MIPC-B' (C24)) | mannosylinositol phosphorylceramide B' (C24) [Golgi] + 1-phosphatidyl-1D-myo-inositol (1-16:1, 2-18:1) [Golgi membrane] → inositol phosphomannosylinositol phosphoceramide B' (C24) [Golgi] + diglyceride (1-16:1, 2-18:1) [Golgi membrane] | several | 2.-.-.- | IPT1 | 18296751, 9368028
inositolphosphotransferase (PI (1-18:0, 2-18:1) MIPC-B' (C24)) | mannosylinositol phosphorylceramide B' (C24) [Golgi] + 1-phosphatidyl-1D-myo-inositol (1-18:0, 2-18:1) [Golgi membrane] → inositol phosphomannosylinositol phosphoceramide B' (C24) [Golgi] + diglyceride (1-18:0, 2-18:1) [Golgi membrane] | several | 2.-.-.- | IPT1 | 18296751, 9368028
inositolphosphotransferase (PI (1-18:1, 2-18:1) MIPC-B' (C24)) | mannosylinositol phosphorylceramide B' (C24) [Golgi] + 1-phosphatidyl-1D-myo-inositol (1-18:1, 2-18:1) [Golgi membrane] → inositol phosphomannosylinositol phosphoceramide B' (C24) [Golgi] + diglyceride (1-18:1, 2-18:1) [Golgi membrane] | several | 2.-.-.- | IPT1 | 18296751, 9368028
MIPC synthase | GDP-alpha-D-mannose + inositol-P-ceramide B' (C26) → GDP + H+ + mannosylinositol phosphorylceramide B' (C26) | Golgi | 2.-.-.-, 2.4.-.- | (CSG2 and CSH1) or (CSG2 and SUR1) | 12954640, 18296751
inositolphosphotransferase (PI (1-16:0, 2-16:1) MIPC-B' (C26)) | mannosylinositol phosphorylceramide B' (C26) [Golgi] + 1-phosphatidyl-1D-myo-inositol (1-16:0, 2-16:1) [Golgi membrane] → inositol phosphomannosylinositol phosphoceramide B' (C26) [Golgi] + diglyceride (1-16:0, 2-16:1) [Golgi membrane] | several | 2.-.-.- | IPT1 | 18296751, 9368028
inositolphosphotransferase (PI (1-16:1, 2-16:1) MIPC-B' (C26)) | mannosylinositol phosphorylceramide B' (C26) [Golgi] + 1-phosphatidyl-1D-myo-inositol (1-16:1, 2-16:1) [Golgi membrane] → inositol phosphomannosylinositol phosphoceramide B' (C26) [Golgi] + diglyceride (1-16:1, 2-16:1) [Golgi membrane] | several | 2.-.-.- | IPT1 | 18296751, 9368028
inositolphosphotransferase (PI (1-18:0, 2-16:1) MIPC-B' (C26)) | mannosylinositol phosphorylceramide B' (C26) [Golgi] + 1-phosphatidyl-1D-myo-inositol (1-18:0, 2-16:1) [Golgi membrane] → inositol phosphomannosylinositol phosphoceramide B' (C26) [Golgi] + diglyceride (1-18:0, 2-16:1) [Golgi membrane] | several | 2.-.-.- | IPT1 | 18296751, 9368028
inositolphosphotransferase (PI (1-18:1, 2-16:1) MIPC-B' (C26)) | mannosylinositol phosphorylceramide B' (C26) [Golgi] + 1-phosphatidyl-1D-myo-inositol (1-18:1, 2-16:1) [Golgi membrane] → inositol phosphomannosylinositol phosphoceramide B' (C26) [Golgi] + diglyceride (1-18:1, 2-16:1) [Golgi membrane] | several | 2.-.-.- | IPT1 | 18296751, 9368028
inositolphosphotransferase (PI (1-16:0, 2-18:1) MIPC-B' (C26)) | mannosylinositol phosphorylceramide B' (C26) [Golgi] + 1-phosphatidyl-1D-myo-inositol (1-16:0, 2-18:1) [Golgi membrane] → inositol phosphomannosylinositol phosphoceramide B' (C26) [Golgi] + diglyceride (1-16:0, 2-18:1) [Golgi membrane] | several | 2.-.-.- | IPT1 | 18296751, 9368028
inositolphosphotransferase (PI (1-16:1, 2-18:1) MIPC-B' (C26)) | mannosylinositol phosphorylceramide B' (C26) [Golgi] + 1-phosphatidyl-1D-myo-inositol (1-16:1, 2-18:1) [Golgi membrane] → inositol phosphomannosylinositol phosphoceramide B' (C26) [Golgi] + diglyceride (1-16:1, 2-18:1) [Golgi membrane] | several | 2.-.-.- | IPT1 | 18296751, 9368028
inositolphosphotransferase (PI (1-18:0, 2-18:1) MIPC-B' (C26)) | mannosylinositol phosphorylceramide B' (C26) [Golgi] + 1-phosphatidyl-1D-myo-inositol (1-18:0, 2-18:1) [Golgi membrane] → inositol phosphomannosylinositol phosphoceramide B' (C26) [Golgi] + diglyceride (1-18:0, 2-18:1) [Golgi membrane] | several | 2.-.-.- | IPT1 | 18296751, 9368028
inositolphosphotransferase (PI (1-18:1, 2-18:1) MIPC-B' (C26)) | mannosylinositol phosphorylceramide B' (C26) [Golgi] + 1-phosphatidyl-1D-myo-inositol (1-18:1, 2-18:1) [Golgi membrane] → inositol phosphomannosylinositol phosphoceramide B' (C26) [Golgi] + diglyceride (1-18:1, 2-18:1) [Golgi membrane] | several | 2.-.-.- | IPT1 | 18296751, 9368028
MIPC synthase | GDP-alpha-D-mannose + inositol-P-ceramide B (C24) → GDP + H+ + mannosylinositol phosphorylceramide B (C24) | Golgi | 2.-.-.-, 2.4.-.- | (CSG2 and CSH1) or (CSG2 and SUR1) | 12954640, 18296751
inositolphosphotransferase (PI (1-16:0, 2-16:1) MIPC-B (C24)) | mannosylinositol phosphorylceramide B (C24) [Golgi] + 1-phosphatidyl-1D-myo-inositol (1-16:0, 2-16:1) [Golgi membrane] → inositol phosphomannosylinositol phosphoceramide B (C24) [Golgi] + diglyceride (1-16:0, 2-16:1) [Golgi membrane] | several | 2.-.-.- | IPT1 | 18296751, 9368028
inositolphosphotransferase (PI (1-16:1, 2-16:1) MIPC-B (C24)) | mannosylinositol phosphorylceramide B (C24) [Golgi] + 1-phosphatidyl-1D-myo-inositol (1-16:1, 2-16:1) [Golgi membrane] → inositol phosphomannosylinositol phosphoceramide B (C24) [Golgi] + diglyceride (1-16:1, 2-16:1) [Golgi membrane] | several | 2.-.-.- | IPT1 | 18296751, 9368028
inositolphosphotransferase (PI (1-18:0, 2-16:1) MIPC-B (C24)) | mannosylinositol phosphorylceramide B (C24) [Golgi] + 1-phosphatidyl-1D-myo-inositol (1-18:0, 2-16:1) [Golgi membrane] → inositol phosphomannosylinositol phosphoceramide B (C24) [Golgi] + diglyceride (1-18:0, 2-16:1) [Golgi membrane] | several | 2.-.-.- | IPT1 | 18296751, 9368028
inositolphosphotransferase (PI (1-18:1, 2-16:1) MIPC-B (C24)) | mannosylinositol phosphorylceramide B (C24) [Golgi] + 1-phosphatidyl-1D-myo-inositol (1-18:1, 2-16:1) [Golgi membrane] → inositol phosphomannosylinositol phosphoceramide B (C24) [Golgi] + diglyceride (1-18:1, 2-16:1) [Golgi membrane] | several | 2.-.-.- | IPT1 | 18296751, 9368028
inositolphosphotransferase (PI (1-16:0, 2-18:1) MIPC-B (C24)) | mannosylinositol phosphorylceramide B (C24) [Golgi] + 1-phosphatidyl-1D-myo-inositol (1-16:0, 2-18:1) [Golgi membrane] → inositol phosphomannosylinositol phosphoceramide B (C24) [Golgi] + diglyceride (1-16:0, 2-18:1) [Golgi membrane] | several | 2.-.-.- | IPT1 | 18296751, 9368028
inositolphosphotransferase (PI (1-16:1, 2-18:1) MIPC-B (C24)) | mannosylinositol phosphorylceramide B (C24) [Golgi] + 1-phosphatidyl-1D-myo-inositol (1-16:1, 2-18:1) [Golgi membrane] → inositol phosphomannosylinositol phosphoceramide B (C24) [Golgi] + diglyceride (1-16:1, 2-18:1) [Golgi membrane] | several | 2.-.-.- | IPT1 | 18296751, 9368028
inositolphosphotransferase (PI (1-18:0, 2-18:1) MIPC-B (C24)) | mannosylinositol phosphorylceramide B (C24) [Golgi] + 1-phosphatidyl-1D-myo-inositol (1-18:0, 2-18:1) [Golgi membrane] → inositol phosphomannosylinositol phosphoceramide B (C24) [Golgi] + diglyceride (1-18:0, 2-18:1) [Golgi membrane] | several | 2.-.-.- | IPT1 | 18296751, 9368028
inositolphosphotransferase (PI (1-18:1, 2-18:1) MIPC-B (C24)) | mannosylinositol phosphorylceramide B (C24) [Golgi] + 1-phosphatidyl-1D-myo-inositol (1-18:1, 2-18:1) [Golgi membrane] → inositol phosphomannosylinositol phosphoceramide B (C24) [Golgi] + diglyceride (1-18:1, 2-18:1) [Golgi membrane] | several | 2.-.-.- | IPT1 | 18296751, 9368028
MIPC synthase | GDP-alpha-D-mannose + inositol-P-ceramide B (C26) → GDP + H+ + mannosylinositol phosphorylceramide B (C26) | Golgi | 2.-.-.-, 2.4.-.- | (CSG2 and CSH1) or (CSG2 and SUR1) | 12954640, 18296751
inositolphosphotransferase (PI (1-16:0, 2-16:1) MIPC-B (C26)) | mannosylinositol phosphorylceramide B (C26) [Golgi] + 1-phosphatidyl-1D-myo-inositol (1-16:0, 2-16:1) [Golgi membrane] → inositol phosphomannosylinositol phosphoceramide B (C26) [Golgi] + diglyceride (1-16:0, 2-16:1) [Golgi membrane] | several | 2.-.-.- | IPT1 | 18296751, 9368028
inositolphosphotransferase (PI (1-16:1, 2-16:1) MIPC-B (C26)) | mannosylinositol phosphorylceramide B (C26) [Golgi] + 1-phosphatidyl-1D-myo-inositol (1-16:1, 2-16:1) [Golgi membrane] → inositol phosphomannosylinositol phosphoceramide B (C26) [Golgi] + diglyceride (1-16:1, 2-16:1) [Golgi membrane] | several | 2.-.-.- | IPT1 | 18296751, 9368028
inositolphosphotransferase (PI (1-18:0, 2-16:1) MIPC-B (C26)) | mannosylinositol phosphorylceramide B (C26) [Golgi] + 1-phosphatidyl-1D-myo-inositol (1-18:0, 2-16:1) [Golgi membrane] → inositol phosphomannosylinositol phosphoceramide B (C26) [Golgi] + diglyceride (1-18:0, 2-16:1) [Golgi membrane] | several | 2.-.-.- | IPT1 | 18296751, 9368028
inositolphosphotransferase (PI (1-18:1, 2-16:1) MIPC-B (C26)) | mannosylinositol phosphorylceramide B (C26) [Golgi] + 1-phosphatidyl-1D-myo-inositol (1-18:1, 2-16:1) [Golgi membrane] → inositol phosphomannosylinositol phosphoceramide B (C26) [Golgi] + diglyceride (1-18:1, 2-16:1) [Golgi membrane] | several | 2.-.-.- | IPT1 | 18296751, 9368028
inositolphosphotransferase (PI (1-16:0, 2-18:1) MIPC-B (C26)) | mannosylinositol phosphorylceramide B (C26) [Golgi] + 1-phosphatidyl-1D-myo-inositol (1-16:0, 2-18:1) [Golgi membrane] → inositol phosphomannosylinositol phosphoceramide B (C26) [Golgi] + diglyceride (1-16:0, 2-18:1) [Golgi membrane] | several | 2.-.-.- | IPT1 | 18296751, 9368028
inositolphosphotransferase (PI (1-16:1, 2-18:1) MIPC-B (C26)) | mannosylinositol phosphorylceramide B (C26) [Golgi] + 1-phosphatidyl-1D-myo-inositol (1-16:1, 2-18:1) [Golgi membrane] → inositol phosphomannosylinositol phosphoceramide B (C26) [Golgi] + diglyceride (1-16:1, 2-18:1) [Golgi membrane] | several | 2.-.-.- | IPT1 | 18296751, 9368028
inositolphosphotransferase (PI (1-18:0, 2-18:1) MIPC-B (C26)) | mannosylinositol phosphorylceramide B (C26) [Golgi] + 1-phosphatidyl-1D-myo-inositol (1-18:0, 2-18:1) [Golgi membrane] → inositol phosphomannosylinositol phosphoceramide B (C26) [Golgi] + diglyceride (1-18:0, 2-18:1) [Golgi membrane] | several | 2.-.-.- | IPT1 | 18296751, 9368028
inositolphosphotransferase (PI (1-18:1, 2-18:1) MIPC-B (C26)) | mannosylinositol phosphorylceramide B (C26) [Golgi] + 1-phosphatidyl-1D-myo-inositol (1-18:1, 2-18:1) [Golgi membrane] → inositol phosphomannosylinositol phosphoceramide B (C26) [Golgi] + diglyceride (1-18:1, 2-18:1) [Golgi membrane] | several | 2.-.-.- | IPT1 | 18296751, 9368028
MIPC synthase | GDP-alpha-D-mannose + inositol-P-ceramide C (C24) → GDP + H+ + mannosylinositol phosphorylceramide C (C24) | Golgi | 2.-.-.-, 2.4.-.- | (CSG2 and CSH1) or (CSG2 and SUR1) | 12954640, 18296751
inositolphosphotransferase (PI (1-16:0, 2-16:1) MIPC-C (C24)) | mannosylinositol phosphorylceramide C (C24) [Golgi] + 1-phosphatidyl-1D-myo-inositol (1-16:0, 2-16:1) [Golgi membrane] → inositol phosphomannosylinositol phosphoceramide C (C24) [Golgi] + diglyceride (1-16:0, 2-16:1) [Golgi membrane] | several | 2.-.-.- | IPT1 | 18296751, 9368028
inositolphosphotransferase (PI (1-16:1, 2-16:1) MIPC-C (C24)) | mannosylinositol phosphorylceramide C (C24) [Golgi] + 1-phosphatidyl-1D-myo-inositol (1-16:1, 2-16:1) [Golgi membrane] → inositol phosphomannosylinositol phosphoceramide C (C24) [Golgi] + diglyceride (1-16:1, 2-16:1) [Golgi membrane] | several | 2.-.-.- | IPT1 | 18296751, 9368028
inositolphosphotransferase (PI (1-18:0, 2-16:1) MIPC-C (C24)) | mannosylinositol phosphorylceramide C (C24) [Golgi] + 1-phosphatidyl-1D-myo-inositol (1-18:0, 2-16:1) [Golgi membrane] → inositol phosphomannosylinositol phosphoceramide C (C24) [Golgi] + diglyceride (1-18:0, 2-16:1) [Golgi membrane] | several | 2.-.-.- | IPT1 | 18296751, 9368028
inositolphosphotransferase (PI (1-18:1, 2-16:1) MIPC-C (C24)) | mannosylinositol phosphorylceramide C (C24) [Golgi] + 1-phosphatidyl-1D-myo-inositol (1-18:1, 2-16:1) [Golgi membrane] → inositol phosphomannosylinositol phosphoceramide C (C24) [Golgi] + diglyceride (1-18:1, 2-16:1) [Golgi membrane] | several | 2.-.-.- | IPT1 | 18296751, 9368028
inositolphosphotransferase (PI (1-16:0, 2-18:1) MIPC-C (C24)) | mannosylinositol phosphorylceramide C (C24) [Golgi] + 1-phosphatidyl-1D-myo-inositol (1-16:0, 2-18:1) [Golgi membrane] → inositol phosphomannosylinositol phosphoceramide C (C24) [Golgi] + diglyceride (1-16:0, 2-18:1) [Golgi membrane] | several | 2.-.-.- | IPT1 | 18296751, 9368028
inositolphosphotransferase (PI (1-16:1, 2-18:1) MIPC-C (C24)) | mannosylinositol phosphorylceramide C (C24) [Golgi] + 1-phosphatidyl-1D-myo-inositol (1-16:1, 2-18:1) [Golgi membrane] → inositol phosphomannosylinositol phosphoceramide C (C24) [Golgi] + diglyceride (1-16:1, 2-18:1) [Golgi membrane] | several | 2.-.-.- | IPT1 | 18296751, 9368028
inositolphosphotransferase (PI (1-18:0, 2-18:1) MIPC-C (C24)) | mannosylinositol phosphorylceramide C (C24) [Golgi] + 1-phosphatidyl-1D-myo-inositol (1-18:0, 2-18:1) [Golgi membrane] → inositol phosphomannosylinositol phosphoceramide C (C24) [Golgi] + diglyceride (1-18:0, 2-18:1) [Golgi membrane] | several | 2.-.-.- | IPT1 | 18296751, 9368028
inositolphosphotransferase (PI (1-18:1, 2-18:1) MIPC-C (C24)) | mannosylinositol phosphorylceramide C (C24) [Golgi] + 1-phosphatidyl-1D-myo-inositol (1-18:1, 2-18:1) [Golgi membrane] → inositol phosphomannosylinositol phosphoceramide C (C24) [Golgi] + diglyceride (1-18:1, 2-18:1) [Golgi membrane] | several | 2.-.-.- | IPT1 | 18296751, 9368028
MIPC synthase | GDP-alpha-D-mannose + inositol-P-ceramide C (C26) → GDP + H+ + mannosylinositol phosphorylceramide C (C26) | Golgi | 2.-.-.-, 2.4.-.- | (CSG2 and CSH1) or (CSG2 and SUR1) | 12954640, 18296751
inositolphosphotransferase (PI (1-16:0, 2-16:1) MIPC-C (C26)) | mannosylinositol phosphorylceramide C (C26) [Golgi] + 1-phosphatidyl-1D-myo-inositol (1-16:0, 2-16:1) [Golgi membrane] → inositol phosphomannosylinositol phosphoceramide C (C26) [Golgi] + diglyceride (1-16:0, 2-16:1) [Golgi membrane] | several | 2.-.-.- | IPT1 | 18296751, 9368028
inositolphosphotransferase (PI (1-16:1, 2-16:1) MIPC-C (C26)) | mannosylinositol phosphorylceramide C (C26) [Golgi] + 1-phosphatidyl-1D-myo-inositol (1-16:1, 2-16:1) [Golgi membrane] → inositol phosphomannosylinositol phosphoceramide C (C26) [Golgi] + diglyceride (1-16:1, 2-16:1) [Golgi membrane] | several | 2.-.-.- | IPT1 | 18296751, 9368028
inositolphosphotransferase (PI (1-18:0, 2-16:1) MIPC-C (C26)) | mannosylinositol phosphorylceramide C (C26) [Golgi] + 1-phosphatidyl-1D-myo-inositol (1-18:0, 2-16:1) [Golgi membrane] → inositol phosphomannosylinositol phosphoceramide C (C26) [Golgi] + diglyceride (1-18:0, 2-16:1) [Golgi membrane] | several | 2.-.-.- | IPT1 | 18296751, 9368028
inositolphosphotransferase (PI (1-18:1, 2-16:1) MIPC-C (C26)) | mannosylinositol phosphorylceramide C (C26) [Golgi] + 1-phosphatidyl-1D-myo-inositol (1-18:1, 2-16:1) [Golgi membrane] → inositol phosphomannosylinositol phosphoceramide C (C26) [Golgi] + diglyceride (1-18:1, 2-16:1) [Golgi membrane] | several | 2.-.-.- | IPT1 | 18296751, 9368028
inositolphosphotransferase (PI (1-16:0, 2-18:1) MIPC-C (C26)) | mannosylinositol phosphorylceramide C (C26) [Golgi] + 1-phosphatidyl-1D-myo-inositol (1-16:0, 2-18:1) [Golgi membrane] → inositol phosphomannosylinositol phosphoceramide C (C26) [Golgi] + diglyceride (1-16:0, 2-18:1) [Golgi membrane] | several | 2.-.-.- | IPT1 | 18296751, 9368028
inositolphosphotransferase (PI (1-16:1, 2-18:1) MIPC-C (C26)) | mannosylinositol phosphorylceramide C (C26) [Golgi] + 1-phosphatidyl-1D-myo-inositol (1-16:1, 2-18:1) [Golgi membrane] → inositol phosphomannosylinositol phosphoceramide C (C26) [Golgi] + diglyceride (1-16:1, 2-18:1) [Golgi membrane] | several | 2.-.-.- | IPT1 | 18296751, 9368028
inositolphosphotransferase (PI (1-18:0, 2-18:1) MIPC-C (C26)) | mannosylinositol phosphorylceramide C (C26) [Golgi] + 1-phosphatidyl-1D-myo-inositol (1-18:0, 2-18:1) [Golgi membrane] → inositol phosphomannosylinositol phosphoceramide C (C26) [Golgi] + diglyceride (1-18:0, 2-18:1) [Golgi membrane] | several | 2.-.-.- | IPT1 | 18296751, 9368028
inositolphosphotransferase (PI (1-18:1, 2-18:1) MIPC-C (C26)) | mannosylinositol phosphorylceramide C (C26) [Golgi] + 1-phosphatidyl-1D-myo-inositol (1-18:1, 2-18:1) [Golgi membrane] → inositol phosphomannosylinositol phosphoceramide C (C26) [Golgi] + diglyceride (1-18:1, 2-18:1) [Golgi membrane] | several | 2.-.-.- | IPT1 | 18296751, 9368028
MIPC synthase | GDP-alpha-D-mannose + inositol-P-ceramide D (C24) → GDP + H+ + mannosylinositol phosphorylceramide D (C24) | Golgi | 2.-.-.-, 2.4.-.- | (CSG2 and CSH1) or (CSG2 and SUR1) | 12954640, 18296751
inositolphosphotransferase (PI (1-16:0, 2-16:1) MIPC-D (C24)) | mannosylinositol phosphorylceramide D (C24) [Golgi] + 1-phosphatidyl-1D-myo-inositol (1-16:0, 2-16:1) [Golgi membrane] → inositol phosphomannosylinositol phosphoceramide D (C24) [Golgi] + diglyceride (1-16:0, 2-16:1) [Golgi membrane] | several | 2.-.-.- | IPT1 | 18296751, 9368028
inositolphosphotransferase (PI (1-16:1, 2-16:1) MIPC-D (C24)) | mannosylinositol phosphorylceramide D (C24) [Golgi] + 1-phosphatidyl-1D-myo-inositol (1-16:1, 2-16:1) [Golgi membrane] → inositol phosphomannosylinositol phosphoceramide D (C24) [Golgi] + diglyceride (1-16:1, 2-16:1) [Golgi membrane] | several | 2.-.-.- | IPT1 | 18296751, 9368028
inositolphosphotransferase (PI (1-18:0, 2-16:1) MIPC-D (C24)) | mannosylinositol phosphorylceramide D (C24) [Golgi] + 1-phosphatidyl-1D-myo-inositol (1-18:0, 2-16:1) [Golgi membrane] → inositol phosphomannosylinositol phosphoceramide D (C24) [Golgi] + diglyceride (1-18:0, 2-16:1) [Golgi membrane] | several | 2.-.-.- | IPT1 | 18296751, 9368028
inositolphosphotransferase (PI (1-18:1, 2-16:1) MIPC-D (C24)) | mannosylinositol phosphorylceramide D (C24) [Golgi] + 1-phosphatidyl-1D-myo-inositol (1-18:1, 2-16:1) [Golgi membrane] → inositol phosphomannosylinositol phosphoceramide D (C24) [Golgi] + diglyceride (1-18:1, 2-16:1) [Golgi membrane] | several | 2.-.-.- | IPT1 | 18296751, 9368028
inositolphosphotransferase (PI (1-16:0, 2-18:1) MIPC-D (C24)) | mannosylinositol phosphorylceramide D (C24) [Golgi] + 1-phosphatidyl-1D-myo-inositol (1-16:0, 2-18:1) [Golgi membrane] → inositol phosphomannosylinositol phosphoceramide D (C24) [Golgi] + diglyceride (1-16:0, 2-18:1) [Golgi membrane] | several | 2.-.-.- | IPT1 | 18296751, 9368028
inositolphosphotransferase (PI (1-16:1, 2-18:1) MIPC-D (C24)) | mannosylinositol phosphorylceramide D (C24) [Golgi] + 1-phosphatidyl-1D-myo-inositol (1-16:1, 2-18:1) [Golgi membrane] → inositol phosphomannosylinositol phosphoceramide D (C24) [Golgi] + diglyceride (1-16:1, 2-18:1) [Golgi membrane] | several | 2.-.-.- | IPT1 | 18296751, 9368028
inositolphosphotransferase (PI (1-18:0, 2-18:1) MIPC-D (C24)) | mannosylinositol phosphorylceramide D (C24) [Golgi] + 1-phosphatidyl-1D-myo-inositol (1-18:0, 2-18:1) [Golgi membrane] → inositol phosphomannosylinositol phosphoceramide D (C24) [Golgi] + diglyceride (1-18:0, 2-18:1) [Golgi membrane] | several | 2.-.-.- | IPT1 | 18296751, 9368028
inositolphosphotransferase (PI (1-18:1, 2-18:1) MIPC-D (C24)) | mannosylinositol phosphorylceramide D (C24) [Golgi] + 1-phosphatidyl-1D-myo-inositol (1-18:1, 2-18:1) [Golgi membrane] → inositol phosphomannosylinositol phosphoceramide D (C24) [Golgi] + diglyceride (1-18:1, 2-18:1) [Golgi membrane] | several | 2.-.-.- | IPT1 | 18296751, 9368028
MIPC synthase | GDP-alpha-D-mannose + inositol-P-ceramide D (C26) → GDP + H+ + mannosylinositol phosphorylceramide D (C26) | Golgi | 2.-.-.-, 2.4.-.- | (CSG2 and CSH1) or (CSG2 and SUR1) | 12954640, 18296751
inositolphosphotransferase (PI (1-16:0, 2-16:1) MIPC-D (C26)) | mannosylinositol phosphorylceramide D (C26) [Golgi] + 1-phosphatidyl-1D-myo-inositol (1-16:0, 2-16:1) [Golgi membrane] → inositol phosphomannosylinositol phosphoceramide D (C26) [Golgi] + diglyceride (1-16:0, 2-16:1) [Golgi membrane] | several | 2.-.-.- | IPT1 | 18296751, 9368028
inositolphosphotransferase (PI (1-16:1, 2-16:1) MIPC-D (C26)) | mannosylinositol phosphorylceramide D (C26) [Golgi] + 1-phosphatidyl-1D-myo-inositol (1-16:1, 2-16:1) [Golgi membrane] → inositol phosphomannosylinositol phosphoceramide D (C26) [Golgi] + diglyceride (1-16:1, 2-16:1) [Golgi membrane] | several | 2.-.-.- | IPT1 | 18296751, 9368028
inositolphosphotransferase (PI (1-18:0, 2-16:1) MIPC-D (C26)) | mannosylinositol phosphorylceramide D (C26) [Golgi] + 1-phosphatidyl-1D-myo-inositol (1-18:0, 2-16:1) [Golgi membrane] → inositol phosphomannosylinositol phosphoceramide D (C26) [Golgi] + diglyceride (1-18:0, 2-16:1) [Golgi membrane] | several | 2.-.-.- | IPT1 | 18296751, 9368028
inositolphosphotransferase (PI (1-18:1, 2-16:1) MIPC-D (C26)) | mannosylinositol phosphorylceramide D (C26) [Golgi] + 1-phosphatidyl-1D-myo-inositol (1-18:1, 2-16:1) [Golgi membrane] → inositol phosphomannosylinositol phosphoceramide D (C26) [Golgi] + diglyceride (1-18:1, 2-16:1) [Golgi membrane] | several | 2.-.-.- | IPT1 | 18296751, 9368028
inositolphosphotransferase (PI (1-16:0, 2-18:1) MIPC-D (C26)) | mannosylinositol phosphorylceramide D (C26) [Golgi] + 1-phosphatidyl-1D-myo-inositol (1-16:0, 2-18:1) [Golgi membrane] → inositol phosphomannosylinositol phosphoceramide D (C26) [Golgi] + diglyceride (1-16:0, 2-18:1) [Golgi membrane] | several | 2.-.-.- | IPT1 | 18296751, 9368028
inositolphosphotransferase (PI (1-16:1, 2-18:1) MIPC-D (C26)) | mannosylinositol phosphorylceramide D (C26) [Golgi] + 1-phosphatidyl-1D-myo-inositol (1-16:1, 2-18:1) [Golgi membrane] → inositol phosphomannosylinositol phosphoceramide D (C26) [Golgi] + diglyceride (1-16:1, 2-18:1) [Golgi membrane] | several | 2.-.-.- | IPT1 | 18296751, 9368028
inositolphosphotransferase (PI (1-18:0, 2-18:1) MIPC-D (C26)) | mannosylinositol phosphorylceramide D (C26) [Golgi] + 1-phosphatidyl-1D-myo-inositol (1-18:0, 2-18:1) [Golgi membrane] → inositol phosphomannosylinositol phosphoceramide D (C26) [Golgi] + diglyceride (1-18:0, 2-18:1) [Golgi membrane] | several | 2.-.-.- | IPT1 | 18296751, 9368028
inositolphosphotransferase (PI (1-18:1, 2-18:1) MIPC-D (C26)) | mannosylinositol phosphorylceramide D (C26) [Golgi] + 1-phosphatidyl-1D-myo-inositol (1-18:1, 2-18:1) [Golgi membrane] → inositol phosphomannosylinositol phosphoceramide D (C26) [Golgi] + diglyceride (1-18:1, 2-18:1) [Golgi membrane] | several | 2.-.-.- | IPT1 | 18296751, 9368028

Subsystem: Sphingoglycolipid metabolism